Cardiolipin Biosynthesis CL(18:4(6Z,9Z,12Z,15Z)/22:6(4Z,7Z,10Z,13Z,16Z,19Z)/16:1(9Z)/16:0) (SMP0342943)

Organism: Mus musculus
Category: Metabolite Pathway / Metabolic

Summary:
Cardiolipin (CL) is an important component of the inner mitochondrial membrane where it constitutes about 20% of the total lipid composition. It is essential for the optimal function of numerous enzymes that are involved in mitochondrial energy metabolism (Wikipedia). Cardiolipin biosynthesis occurs mainly in the mitochondria, but there also exists an alternative synthesis route for CDP-diacylglycerol that takes place in the endoplasmic reticulum. This second route may supplement this pathway. All membrane-localized enzymes are coloured dark green in the image. First, dihydroxyacetone phosphate (or glycerone phosphate) from glycolysis is used by the cytosolic enzyme glycerol-3-phosphate dehydrogenase [NAD(+)] to synthesize sn-glycerol 3-phosphate. Second, the mitochondrial outer membrane enzyme glycerol-3-phosphate acyltransferase esterifies an acyl-group to the sn-1 position of sn-glycerol 3-phosphate to form 1-acyl-sn-glycerol 3-phosphate (lysophosphatidic acid or LPA). Third, the enzyme 1-acyl-sn-glycerol-3-phosphate acyltransferase converts LPA into phosphatidic acid (PA or 1,2-diacyl-sn-glycerol 3-phosphate) by esterifying an acyl-group to the sn-2 position of the glycerol backbone. PA is then transferred to the inner mitochondrial membrane to continue cardiolipin synthesis. Fourth, magnesium-dependent phosphatidate cytidylyltransferase catalyzes the conversion of PA into CDP-diacylglycerol. Fifth, CDP-diacylglycerol--glycerol-3-phosphate 3-phosphatidyltransferase synthesizes phosphatidylglycerophosphate (PGP). Sixth, phosphatidylglycerophosphatase and protein-tyrosine phosphatase dephosphorylates PGP to form phosphatidylglycerol (PG). Last, cardiolipin synthase catalyzes the synthesis of cardiolipin by transferring a phosphatidyl group from a second CDP-diacylglycerol to PG. It requires a divalent metal cation cofactor.

References:
PMID 3027100, PMID 3755721, PMID 3015943, PMID 1721057, PMID 16682971, PMID 16141072